One subsystem of AGORA2 Escherichia coli P0305260 15, a genome-scale metabolic model of Escherichia coli P0305260 15, version 2.01: 13 reactions and 13 genes.

1. N-Acetylneuraminate lyase, EC 4.1.3.3
   N-acetylneuraminate → N-acetyl-D-mannosamine + Pyruvate  (cytosol)
   Genes: ECP030526015_RS17430
   Rhea 23299; KEGG R01811; MetaNetX MNXR95296

2. N-Acetyl-D-Mannosamine Kinase, EC 2.7.1.60
   N-acetyl-D-mannosamine + ATP → N-acetyl-D-mannosamine 6-phosphate(2-) + ADP + H+  (cytosol)
   Genes: ECP030526015_RS17415
   Rhea 25256; KEGG R02705; MetaNetX MNXR95805

3. N-acetylmannosamine 6-phosphate epimerase, EC 5.1.3.9
   N-acetyl-D-mannosamine 6-phosphate(2-) ⇌ N-acetyl-D-glucosamine 6-phosphate(2-)  (cytosol)
   Genes: ECP030526015_RS17420
   MetaNetX MNXR81674

4. N-Acetylglucosamine-6-Phosphate Deacetylase, EC 3.5.1.25
   N-acetyl-D-glucosamine 6-phosphate(2-) + H2O → Acetate + D-Glucosamine 6-phosphate  (cytosol)
   Genes: ECP030526015_RS03790
   Rhea 22939; KEGG R02059; MetaNetX MNXR95528

5. Glucosamine-6-Phosphate Deaminase, EC 3.5.99.6
   D-Glucosamine 6-phosphate + H2O → D-Fructose 6-phosphate + Ammonium  (cytosol)
   Genes: ECP030526015_RS03795
   Rhea 12175; KEGG R00765; MetaNetX MNXR99905

6. Glutamine-Fructose-6-Phosphate Transaminase, EC 2.6.1.16
   D-Fructose 6-phosphate + L-glutamine → D-Glucosamine 6-phosphate + L-glutamate  (cytosol)
   Genes: 1116088.3.4003.peg
   MetaNetX MNXR100107

7. UDP-N-acetyl-D-glucosamine 2-epimerase (Hydrolysis), EC 3.2.1.183, 5.1.3.14, 5.1.3.7
   H2O + UDP-N-acetyl-alpha-D-glucosamine(2-) ⇌ N-acetyl-D-mannosamine + H+ + UDP  (cytosol)
   Genes: ECP030526015_RS20625 or ECP030526015_RS11235
   KEGG R00414; MetaNetX MNXR105025

8. UDP-N-Acetylglucosamine Diphosphorylase, EC 2.7.7.23
   N-Acetyl-D-glucosamine 1-phosphate + H+ + UTP → Diphosphate + UDP-N-acetyl-alpha-D-glucosamine(2-)  (cytosol)
   Genes: 1116088.3.4004_5_4.peg
   MetaNetX MNXR105033

9. UDP-N-acetylglucosamine 2-epimerase, EC 5.1.3.14
   UDP-N-acetyl-alpha-D-glucosamine(2-) ⇌ UDP-N-acetyl-D-mannosamine  (cytosol)
   Genes: ECP030526015_RS20625 or ECP030526015_RS11235
   MetaNetX MNXR55976

10. UDP-N-acetyl-D-mannosamine oxidoreductase, EC 1.1.1.336
   H2O + 2 NAD+ + UDP-N-acetyl-D-mannosamine → 3 H+ + 2 NADH + UDP-N-acetyl-D-mannosaminouronate  (cytosol)
   Genes: ECP030526015_RS20630
   MetaNetX MNXR55975

11. UDP-N-Acetylglucosamine 4-Epimerase, EC 5.1.3.7
   UDP-N-acetyl-alpha-D-glucosamine(2-) ⇌ UDP-N-acetyl-D-galactosamine(2-)  (cytosol)
   Genes: ECP030526015_RS04255 or ECP030526015_RS04255
   MetaNetX MNXR55978

12. UDP-N-acetylglucosamine acyltransferase, EC 2.3.1.129
   (R)-3-Hydroxytetradecanoyl-[acyl-carrier protein] + UDP-N-acetyl-alpha-D-glucosamine(2-) ⇌ acyl carrier protein + UDP-3-O-(3-hydroxytetradecanoyl)-N-acetylglucosamine  (cytosol)
   Genes: ECP030526015_RS00855
   MetaNetX MNXR38095

13. UDP-N-acetylglucosamine 1-carboxyvinyltransferase (EC 2.5.1.7)
   Phosphoenolpyruvate + UDP-N-acetyl-alpha-D-glucosamine(2-) ⇌ phosphate + UDP-N-acetyl-3-O-(1-carboxyvinyl)-D-glucosamine  (cytosol)
   Genes: ECP030526015_RS17265
   MetaNetX MNXR55980

Genes: ECP030526015_RS17430, ECP030526015_RS03790, ECP030526015_RS17420, ECP030526015_RS17415, ECP030526015_RS03795, 1116088.3.4003.peg, ECP030526015_RS20630, ECP030526015_RS20625, ECP030526015_RS11235, ECP030526015_RS04255, ECP030526015_RS00855, ECP030526015_RS17265, 1116088.3.4004_5_4.peg

Subsystem: Aminosugar metabolism